One carbon pool by folate - Halomonas sp. A40-4
KEGG pathway hspe00670
Organism: Halomonas sp. A40-4 (Prokaryotes > Bacteria > other Gammaproteobacteria > Halomonas)
Derived from the reference map by orthology, which does not show that the pathway is active here.
Only part of this genome's gene assignments is listed here.
Class: Metabolism > Metabolism of cofactors and vitamins

[Reactions]
  5,10-Methylenetetrahydrofolate <=> 5,10-Methenyltetrahydrofolate. 5,10-Methylenetetrahydrofolate + NADP+ <=> 5,10-Methenyltetrahydrofolate + NADPH (R01220, EC 1.5.1.5). Catalysed by methylenetetrahydrofolate dehydrogenase (NADP+) / methenyltetrahydrofolate cyclohydrolase: folD (IT895_09380).
  5,10-Methenyltetrahydrofolate <=> 10-Formyltetrahydrofolate. 5,10-Methenyltetrahydrofolate + H2O <=> 10-Formyltetrahydrofolate + H+ (R01655, EC 3.5.4.9). Catalysed by methylenetetrahydrofolate dehydrogenase (NADP+) / methenyltetrahydrofolate cyclohydrolase: folD.
  Choline => Betaine aldehyde. Choline + Acceptor <=> Betaine aldehyde + Reduced acceptor (R01025, EC 1.1.99.1). Catalysed by choline dehydrogenase: betA (IT895_09950).
  5-Methyltetrahydrofolate <=> Tetrahydrofolate. 5-Methyltetrahydrofolate + L-Homocysteine <=> Tetrahydrofolate + L-Methionine (R00946, EC 2.1.1.13). Catalysed by 5-methyltetrahydrofolate--homocysteine methyltransferase: metH (IT895_09085).
  Tetrahydrofolate <=> 5,10-Methylenetetrahydrofolate. [Protein]-S8-aminomethyldihydrolipoyllysine + Tetrahydrofolate <=> Dihydrolipoylprotein + 5,10-Methylenetetrahydrofolate + Ammonia (R04125, EC 2.1.2.10). Catalysed by glycine cleavage system T protein (aminomethyltransferase): gcvT (IT895_09450).
  5,10-Methylenetetrahydrofolate => 5-Methyltetrahydrofolate. 5-Methyltetrahydrofolate + NAD+ <=> 5,10-Methylenetetrahydrofolate + NADH + H+ (R07168, EC 1.5.1.54). Catalysed by methylenetetrahydrofolate reductase (NADH): metF (IT895_01780).
  5,10-Methenyltetrahydrofolate => Folinic acid. Folinic acid <=> 5,10-Methenyltetrahydrofolate + H2O (R02300, EC 2.1.2.10). Catalysed by glycine cleavage system T protein (aminomethyltransferase): gcvT.
  5,10-Methenyltetrahydrofolate => Tetrahydrofolate. 5'-Phosphoribosylglycinamide + 5,10-Methenyltetrahydrofolate + H2O <=> 5'-Phosphoribosyl-N-formylglycinamide + Tetrahydrofolate (R04326, EC 2.1.2.2). Catalysed by phosphoribosylglycinamide formyltransferase 1: purN (IT895_08265).
  10-Formyltetrahydrofolate => Tetrahydrofolate. 10-Formyltetrahydrofolate + H2O <=> Formate + Tetrahydrofolate (R00944, EC 3.5.1.10). Catalysed by formyltetrahydrofolate deformylase: purU (IT895_08385), purU (IT895_16650).
  10-Formyltetrahydrofolate <=> Tetrahydrofolate. 10-Formyltetrahydrofolate + 5'-Phosphoribosylglycinamide <=> Tetrahydrofolate + 5'-Phosphoribosyl-N-formylglycinamide (R04325, EC 2.1.2.2). Catalysed by phosphoribosylglycinamide formyltransferase 1: purN.
  10-Formyltetrahydrofolate <=> Tetrahydrofolate. 10-Formyltetrahydrofolate + 1-(5'-Phosphoribosyl)-5-amino-4-imidazolecarboxamide <=> Tetrahydrofolate + 1-(5'-Phosphoribosyl)-5-formamido-4-imidazolecarboxamide (R04560, EC 2.1.2.3). Catalysed by phosphoribosylaminoimidazolecarboxamide formyltransferase / IMP cyclohydrolase: purH (IT895_09820).

[Other genes on the map]
  gcvP (IT895_09465): glycine cleavage system P protein (glycine dehydrogenase) [K00281; EC 1.4.4.2]
  lpdA (IT895_06075): dihydrolipoyl dehydrogenase [K00382; EC 1.8.1.4]
  gcvH (IT895_09460): glycine cleavage system H protein [K02437]

[Modules complete in this genome]
  Glycine cleavage system (M00621)
